L-tryptophan degradation IV (via indole-3-lactate) in an organism or community that the file does not name
Subsystem of GCA_000018045.1 (dienerlab/2026_strain_course), a genome-scale metabolic model of an organism or community that the file does not name. It holds 16 reactions and 4 genes.

- 2-Oxoglutarate + L-Aspartate <-> L-Glutamate + Oxaloacetate in the cytosol. L-Aspartate:2-oxoglutarate aminotransferase (EC 2.6.1.1, 2.6.1.57, 2.6.1.27), encoded by CP000822_1_1771 or CP000822_1_3212 or CP000822_1_90.
- 2-Oxoglutarate + L-Tryptophan <-> L-Glutamate + Indolepyruvate in the cytosol. L-Tryptophan:2-oxoglutarate aminotransferase (EC 2.6.1.1, 2.6.1.57, 2.6.1.27), encoded by CP000822_1_1771 or CP000822_1_3212 or CP000822_1_90.
- 2-Oxoglutarate + L-Phenylalanine <-> L-Glutamate + Phenylpyruvate in the cytosol. L-Phenylalanine:2-oxoglutarate aminotransferase (EC 2.6.1.1, 2.6.1.57, 2.6.1.27), encoded by CP000822_1_1771 or CP000822_1_3212 or CP000822_1_90.
- 2-Oxoglutarate + L-Tyrosine <-> L-Glutamate + p-hydroxyphenylpyruvate in the cytosol. L-Tyrosine:2-oxoglutarate aminotransferase (EC 2.6.1.1, 2.6.1.57, 2.6.1.27), encoded by CP000822_1_1771 or CP000822_1_3212 or CP000822_1_90.
- 2-Oxoglutarate + L-Cysteine <-> L-Glutamate + Mercaptopyruvate in the cytosol. L-Cysteine:2-oxoglutarate aminotransferase (EC 2.6.1.1, 2.6.1.57, 2.6.1.27), encoded by CP000822_1_1771 or CP000822_1_3212 or CP000822_1_90.
- 2-Oxoglutarate + L-Cysteate <-> L-Glutamate + 3-Sulfopyruvate in the cytosol. L-Cysteate:2-oxoglutarate aminotransferase (EC 2.6.1.1, 2.6.1.57, 2.6.1.27), encoded by CP000822_1_1771 or CP000822_1_3212 or CP000822_1_90.
- 2-Oxoglutarate + 3-Sulfinoalanine <-> L-Glutamate + 3-Sulfinopyruvate in the cytosol. 3-Sulfino-L-alanine:2-oxoglutarate aminotransferase (EC 2.6.1.1, 2.6.1.57, 2.6.1.27), encoded by CP000822_1_1771 or CP000822_1_3212 or CP000822_1_90.
- 2-Oxoglutarate + 5-Hydroxy-L-tryptophan <-> L-Glutamate + 5-Hydroxyindolepyruvate in the cytosol. 5-Hydroxy-L-tryptophan:2-oxoglutarate aminotransferase (EC 2.6.1.1, 2.6.1.57, 2.6.1.27), encoded by CP000822_1_1771 or CP000822_1_3212 or CP000822_1_90.
- 2-Oxoglutarate + (2S,4R)-2-amino-4-hydroxypentanedioate <-> L-Glutamate + (2R)-2-hydroxy-4-oxopentanedioate in the cytosol. L-erythro-4-Hydroxyglutamate:2-oxoglutarate aminotransferase (EC 2.6.1.1, 2.6.1.57, 2.6.1.27), encoded by CP000822_1_1771 or CP000822_1_3212 or CP000822_1_90.
- NAD + HPL <-> H+ + NADH + p-hydroxyphenylpyruvate in the cytosol. 4-hydroxyphenyllactate:NAD+ oxidoreductase (EC 1.1.1.110), encoded by CP000822_1_1189.
- NAD + (R)-3-(4-Hydroxyphenyl)lactate <-> H+ + NADH + p-hydroxyphenylpyruvate in the cytosol. (R)-3-(4-hydroxyphenyl)lactate:NAD+ 2-oxidoreductase (EC 1.1.1.110), encoded by CP000822_1_1189.
- NADP + HPL <-> H+ + NADPH + p-hydroxyphenylpyruvate in the cytosol. 4-Hydroxyphenyllactate:NADP+ oxidoreductase (EC 1.1.1.110), encoded by CP000822_1_1189.
- NADP + (R)-3-(4-Hydroxyphenyl)lactate <-> H+ + NADPH + p-hydroxyphenylpyruvate in the cytosol. (R)-3-(4-hydroxyphenyl)lactate:NADP+ 2-oxidoreductase (EC 1.1.1.110), encoded by CP000822_1_1189.
- NAD + PLCT <-> H+ + NADH + Phenylpyruvate in the cytosol. Phenyllactate:NAD+ oxidoreductase (EC 1.1.1.110), encoded by CP000822_1_1189.
- NADP + PLCT <-> H+ + NADPH + Phenylpyruvate in the cytosol. Phenyllactate:NADP+ oxidoreductase (EC 1.1.1.110), encoded by CP000822_1_1189.
- NAD + Indolelactate <-> H+ + NADH + Indolepyruvate in the cytosol. Indolelactate:NAD+ oxidoreductase (EC 1.1.1.110), encoded by CP000822_1_1189.